One subsystem of Path2Models BMID000000141790, a genome-scale metabolic model of Halomicrobium mukohataei (strain ATCC 700874 / DSM 12286 / JCM 9738 / NCIMB 13541): 2 reactions and 4 genes.
The model assigns no subsystems; reactions are grouped by the KEGG pathway of their KEGG reaction, so a group may be only a fragment of its pathway. Arrows are two-way because the pipeline did not curate directions.

- 2-oxoglutarate + L-phenylalanine ⇌ keto-phenylpyruvate + L-glutamate in the intracellular. L-Phenylalanine:2-oxoglutarate aminotransferase (EC 2.6.1.1, 2.6.1.24, 2.6.1.42, 2.6.1.5, 2.6.1.57, 2.6.1.58, 2.6.1.60, 2.6.1.7, 2.6.1.9), encoded by hisC or HMUK_RS09150 or HMUK_RS13665 or MetaCyc_GCKD_1942_MONOMER. KEGG R00694.
- pyruvate + L-phenylalanine ⇌ keto-phenylpyruvate + L-alanine zwitterion in the intracellular. L-phenylalanine:pyruvate aminotransferase (EC 2.6.1.58), encoded by HMUK_RS09150 or hisC or HMUK_RS13665. KEGG R00692.

Genes: hisC, HMUK_RS09150, HMUK_RS13665, MetaCyc_GCKD_1942_MONOMER

Subsystem: Tropane, piperidine and pyridine alkaloid biosynthesis